Pathway: Bacterial secretion system - Campylobacter coli FB1
KEGG pathway ccof03070
Organism: Campylobacter coli FB1 (Prokaryotes > Bacteria > Campylobacterota > Campylobacter)
Genes are placed on KEGG's reference pathway by orthology. The organism may not use every step.
Class: Environmental Information Processing > Membrane transport

[Genes]
* VC76_05015: Outer membrane efflux protein [K12340]
* xpsD (VC76_07275): Type II secretion system protein [K02453]
* precursor: general secretion pathway protein D [K02453]
* gspF (VC76_07255): Putative type II secretion system protein F [K02455]
* epsE_2 (VC76_07260): Type II secretion system protein E [K02454; EC 7.4.2.8]
* VC76_05360: preprotein translocase subunit SecD [K03072]
* VC76_05355: preprotein translocase subunit SecF [K03074]
* VC76_02490: preprotein translocase subunit SecE [K03073]
* VC76_01230: preprotein translocase subunit SecG [K03075]
* VC76_08375: preprotein translocase subunit SecY [K03076]
* VC76_05365: preprotein translocase subunit YajC [K03210]
* yidC (VC76_04235): Membrane protein insertase YidC [K03217]
* VC76_04310: preprotein translocase subunit SecA [K03070; EC 7.4.2.8]
* ftsY (VC76_05950): Signal recognition particle receptor FtsY [K03110]
* ffh (VC76_03480): Signal recognition particle protein [K03106; EC 3.6.5.4]
* tatA (VC76_05780): Sec-independent protein translocase protein TatA [K03116]
* VC76_06385: sec-independent translocase [K03117]
* tatC (VC76_06390): Sec-independent protein translocase protein TatC [K03118]
* virB1 (VC76_09475): Type IV secretion system protein virB1 [K03194]
* virB2 (VC76_09110): Type IV secretion system protein virB2 precursor [K03197]
* VC76_09080: Type IV secretion system protein [K03200]
* virB9 (VC76_09060): Type IV secretion system protein virB9 precursor [K03204]
* VC76_09075: TrbL/VirB6 plasmid conjugal transfer protein [K03201]
* virB8 (VC76_09065): Type IV secretion system protein virB8 [K03203]
* VC76_09055: Type IV secretion system protein virB10 [K03195]
* virB4 (VC76_09105): Type IV secretion system protein virB4 [K03199; EC 7.4.2.8]
* VC76_09050: Type IV secretion system protein VirB11 [K03196; EC 7.4.2.8]
* traG (VC76_09045): Conjugal transfer protein TraG [K03205; EC 7.4.2.8]
